One subsystem of Path2Models BMID000000140236, a genome-scale metabolic model of Azospira oryzae (strain ATCC BAA-33 / DSM 13638 / PS): 1 reaction and 1 gene.
The model assigns no subsystems; reactions are grouped by the KEGG pathway of their KEGG reaction, so a group may be only a fragment of its pathway. Arrows are two-way because the pipeline did not curate directions.

1. sedoheptulose-7-phosphate:D-glyceraldehyde-3-phosphate glycolaldehydetransferase, EC 2.2.1.-, 2.2.1.1
   sedoheptulose 7-phosphate(2-) + 1-deoxy-1-imino-D-erythrose 4-phosphate <-> 3-amino-3-deoxy-D-fructose 6-phosphate + D-ribose 5-phosphate  (intracellular)
   Genes: Dsui_1561

Subsystem: Biosynthesis of ansamycins